Organism: Saccharomyces cerevisiae
Category: Metabolite Pathway / Metabolic

Summary:
The biosynthesis of cardiolipin (CL) begins in the endoplasmic reticulum. Glycerone phosphate interacts with an NADPH resulting in the release of NADP and glycerol 3-phosphate. Glycerol 3-phosphate reacts with glycerol-3-phosphate O-acyltransferase resulting in the release of 1-acyl-sn-glycerol 3-phosphate (lysophosphatidic acid or LysoPA). The resulting compound reacts with an acyl-CoA via lysophosphatidate acyltransferase, resulting in the release of a phosphatidic acid (PA or 1,2-diacyl-sn-glycerol 3-phosphate). Phosphatidic acid is transported to the mitochondrial outer membrane. Once in, it gets transported into the mitochondrial inner membrane. The phosphatidic acid reacts with cytidine triphosphate through a phosphatidate cytidyltransferase resulting in the release of a CDP-diacylglycerol (CDP-DG). The resulting compound reacts with a glycerol 3-phosphate through a CDP-diacylglycerol-glycerol-3-phosphate 3-phosphatidyltransferase resulting in the release of cytidine monophosphate and phosphatidylglycerophosphate (PGP). PGP reacts with phosphatidylglycerophosphatase GEP4 resulting in the release of phosphatidylglycerol (PG). PG reacts with a CDP-DG through a cardiolipin synthase resulting in the release of CL and cytidine monophosphate. Cardiolipin remodelling begins with the removal of an acyl chain to form 1-monolysocardiolipin (1-MLCL) via the lipase Cld1p. This is followed by the enzyme Taz1p transferring an acyl chain from a phospholipid (e.g. phosphatidylcholine) to reform cardiolipin.

Reactions:
1. Hydrogen Ion + Glycerone phosphate + NADPH => NADP + Glycerol 3-phosphate
2. (2E)-Hexadecenoyl-CoA + Glycerol 3-phosphate => Coenzyme A + 1-palmitoylglycerol 3-phosphate; catalyst: Glycerol-3-phosphate O-acyltransferase (GPT2, SCT1)
3. Palmityl-CoA + 1-palmitoylglycerol 3-phosphate => Coenzyme A + PA(14:0/14:1(11Z)); catalyst: oleoyl-CoA: lysophosphatidate acyltransferase (LOA1, ALE1, TGL4, SLC1, TGL5)
4. Transport: PA(14:0/14:1(11Z)) [Mitochondrial Outer Membrane] => PA(14:0/14:1(11Z)) [Inner Membrane]; transporter: Ups1/Mdm35p heterodimer (UPS1, MDM35)
5. Transport: PA(14:0/14:1(11Z)) [Endoplasmic Reticulum] => PA(14:0/14:1(11Z)) [Mitochondrial Outer Membrane]; transporter: ERMES COMPLEX (MMM1, MDM12, MDM10, MDM34)
6. PA(14:0/14:1(11Z)) + Cytidine triphosphate + Hydrogen Ion => CDP-DG(14:0/14:1(11Z)) + Pyrophosphate; catalyst: Phosphatidate cytidylyltransferase (CDS1, TAM41); EC 2.7.7.41
7. CDP-DG(14:0/14:1(11Z)) + Glycerol 3-phosphate => Cytidine monophosphate + PGP(16:0/16:0) + Hydrogen Ion; catalyst: CDP-diacylglycerol--glycerol-3-phosphate 3-phosphatidyltransferase (PGS1); EC 2.7.8.5
8. Water + PGP(16:0/16:0) => PG(16:0/16:0) + Phosphate; catalyst: Phosphatidylglycerophosphatase GEP4, mitochondrial (GEP4); EC 3.1.3.27
9. CDP-DG(18:1(9Z)/18:1(11Z)) + PG(16:0/16:0) => Cytidine monophosphate + CL(14:0/14:1(11Z)/18:1(9Z)/18:1(11Z)) + Hydrogen Ion; catalyst: Cardiolipin synthase (CMP-forming) (CRD1); EC 2.7.8.41
10. CL(14:0/14:1(11Z)/18:1(9Z)/18:1(11Z)) => CL(14:0/14:1(11Z)/18:1(9Z)/18:1(11Z)) (the change is not specified)
11. CL(14:0/14:1(11Z)/18:1(9Z)/18:1(11Z)) => 1-MLCL(0:0/16:0/16:0/16:0); catalyst: lipase Cldp1 (CENPK1137D_3078)
12. 1-MLCL(0:0/16:0/16:0/16:0) => 2-MLCL(16:0/16:0/16:0/0:0)
13. 2-MLCL(16:0/16:0/16:0/0:0) => 2-MLCL(16:0/16:0/16:0/0:0) (the change is not specified)
14. 2-MLCL(16:0/16:0/16:0/0:0) => CL(14:0/14:1(11Z)/18:1(9Z)/18:1(11Z)); catalyst: transacylase Taz1p (CENPK1137D_1833)

Proteins:
Glycerol-3-phosphate O-acyltransferase 2 (GPT2, P36148); Glycerol-3-phosphate O-acyltransferase 1 (SCT1, P32784); acyl-CoA:lyso-phospholipid acyltransferase (ALE1, Q08548); Probable 1-acyl-sn-glycerol-3-phosphate acyltransferase (SLC1, P33333); Lipase 4 (TGL4, P36165); Lysophosphatidic acid:oleoyl-CoA acyltransferase 1 (LOA1, Q06508); Lipase 5 (TGL5, Q12043); CDP-diacylglycerol--glycerol-3-phosphate 3-phosphatidyltransferase (PGS1, P25578); Phosphatidate cytidylyltransferase, mitochondrial (TAM41, P53230); Phosphatidylglycerophosphatase GEP4, mitochondrial (GEP4, P38812); Protein UPS1, mitochondrial (UPS1, Q05776); Mitochondrial distribution and morphology protein 34 (MDM34, P53083); Phosphatidate cytidylyltransferase (CDS1, P38221); Mitochondrial distribution and morphology protein 35 (MDM35, O60200); Maintenance of mitochondrial morphology protein 1 (MMM1, P41800); Mitochondrial distribution and morphology protein 10 (MDM10, P18409); Mitochondrial distribution and morphology protein 12 (MDM12, Q92328); Cardiolipin synthase (CMP-forming) (CRD1, Q07560); lipase Cldp1 (CENPK1137D_3078, N1P9W4); transacylase Taz1p (CENPK1137D_1833, N1NWI7)

Metabolites:
(2E)-Hexadecenoyl-CoA; 1-MLCL(0:0/16:0/16:0/16:0); 1-palmitoylglycerol 3-phosphate; 2-MLCL(16:0/16:0/16:0/0:0); CDP-DG(14:0/14:1(11Z)); CDP-DG(18:1(9Z)/18:1(11Z)); CL(14:0/14:1(11Z)/18:1(9Z)/18:1(11Z)); Coenzyme A; Cytidine monophosphate; Cytidine triphosphate; Glycerol 3-phosphate; Glycerone phosphate; Hydrogen Ion; NADP; NADPH; PA(14:0/14:1(11Z)); PG(16:0/16:0); PGP(16:0/16:0); Palmityl-CoA; Phosphate; Pyrophosphate; Water

References:
PMID 8196651, PMID 7961476, PMID 15210723, PMID 7476212, PMID 8789261, PMID 9169874, PMID 11544256, PMID 8196765, PMID 24374639, PMID 7608137, PMID 1332308, PMID 8972579, PMID 8203164

Pathway: Cardiolipin Biosynthesis CL(14:0/14:1(11Z)/18:1(9Z)/18:1(11Z)) (SMP0007567, PW008425)